Cardiolipin Biosynthesis CL(i-12:0/i-12:0/a-15:0/i-21:0)[rac] (SMP0431224)

Organism: Mus musculus
Category: Metabolite Pathway / Metabolic

Description:
Cardiolipin (CL) is an important component of the inner mitochondrial membrane where it constitutes about 20% of the total lipid composition. It is essential for the optimal function of numerous enzymes that are involved in mitochondrial energy metabolism (Wikipedia). Cardiolipin biosynthesis occurs mainly in the mitochondria, but there also exists an alternative synthesis route for CDP-diacylglycerol that takes place in the endoplasmic reticulum. This second route may supplement this pathway. All membrane-localized enzymes are coloured dark green in the image. First, dihydroxyacetone phosphate (or glycerone phosphate) from glycolysis is used by the cytosolic enzyme glycerol-3-phosphate dehydrogenase [NAD(+)] to synthesize sn-glycerol 3-phosphate. Second, the mitochondrial outer membrane enzyme glycerol-3-phosphate acyltransferase esterifies an acyl-group to the sn-1 position of sn-glycerol 3-phosphate to form 1-acyl-sn-glycerol 3-phosphate (lysophosphatidic acid or LPA). Third, the enzyme 1-acyl-sn-glycerol-3-phosphate acyltransferase converts LPA into phosphatidic acid (PA or 1,2-diacyl-sn-glycerol 3-phosphate) by esterifying an acyl-group to the sn-2 position of the glycerol backbone. PA is then transferred to the inner mitochondrial membrane to continue cardiolipin synthesis. Fourth, magnesium-dependent phosphatidate cytidylyltransferase catalyzes the conversion of PA into CDP-diacylglycerol. Fifth, CDP-diacylglycerol--glycerol-3-phosphate 3-phosphatidyltransferase synthesizes phosphatidylglycerophosphate (PGP). Sixth, phosphatidylglycerophosphatase and protein-tyrosine phosphatase dephosphorylates PGP to form phosphatidylglycerol (PG). Last, cardiolipin synthase catalyzes the synthesis of cardiolipin by transferring a phosphatidyl group from a second CDP-diacylglycerol to PG. It requires a divalent metal cation cofactor.

Proteins:
Glycerol-3-phosphate dehydrogenase [NAD(+)], cytoplasmic (Gpd1, P13707); Glycerol-3-phosphate dehydrogenase [NAD(+)], cytoplasmic (Gpd1, Q5DTS5); 1-Acyl-sn-glycerol-3-phosphate acyltransferase epsilon (Agpat5, Q9D1E8); 1-acyl-sn-glycerol-3-phosphate acyltransferase epsilon (Agpat5, Q8CGN6); Phosphatidate cytidylyltransferase 2 (Cds2, Q99L43); Phosphatidate cytidylyltransferase 2 (Cds2, Q6NSU1); CDP-diacylglycerol--glycerol-3-phosphate 3-phosphatidyltransferase, mitochondrial (Pgs1, Q8BHF7); CDP-diacylglycerol--glycerol-3-phosphate 3-phosphatidyltransferase, mitochondrial (Pgs1, Q8R4R7); Phosphatidylglycerophosphatase and protein-tyrosine phosphatase 1 (Ptpmt1, Q66GT5); Phosphatidylglycerophosphatase and protein-tyrosine phosphatase 1 (Ptpmt1, Q9D622); Glycerol-3-phosphate acyltransferase; Cardiolipin synthase

Genes in the diagram:
Gpam, Crls1

Metabolites:
CDP-DG(a-15:0/i-21:0); CDP-DG(i-12:0/i-12:0); Coenzyme A; Cytidine monophosphate; Cytidine triphosphate; Dihydroxyacetone phosphate; Glycerol 3-phosphate; Hydrogen Ion; Isododecanoyl-CoA; LysoPA(i-12:0/0:0); NAD; NADH; PA(i-12:0/i-12:0); PG(16:0/16:0); PGP(i-12:0/i-12:0); Phosphate; Pyrophosphate; Water

Reactions among these elements:
1. Dihydroxyacetone phosphate + NADH => Glycerol 3-phosphate + NAD; enzyme: Glycerol-3-phosphate dehydrogenase [NAD(+)], cytoplasmic (Gpd1)
2. Isododecanoyl-CoA + Glycerol 3-phosphate => Coenzyme A + LysoPA(i-12:0/0:0); enzyme: Glycerol-3-phosphate acyltransferase
3. LysoPA(i-12:0/0:0) + Isododecanoyl-CoA => PA(i-12:0/i-12:0) + Coenzyme A; enzyme: 1-Acyl-sn-glycerol-3-phosphate acyltransferase epsilon
4. Cytidine triphosphate + PA(i-12:0/i-12:0) => Pyrophosphate + CDP-DG(i-12:0/i-12:0); enzyme: Phosphatidate cytidylyltransferase 2
5. CDP-DG(i-12:0/i-12:0) + Glycerol 3-phosphate => PGP(i-12:0/i-12:0) + Cytidine monophosphate; enzyme: CDP-diacylglycerol--glycerol-3-phosphate 3-phosphatidyltransferase, mitochondrial

References:
PMID 3027100, PMID 3755721, PMID 3015943, PMID 1721057, PMID 16682971, PMID 16141072